Biosynthesis of various other secondary metabolites - Streptomyces sp. F41
KEGG pathway stfi00997
Organism: Streptomyces sp. F41 (Prokaryotes > Bacteria > Actinomycetota > Streptomyces)
Projected from a reference pathway through KEGG orthologs, so not all of it need apply to this organism.
Only part of this genome's gene assignments is listed here.
Class: Metabolism > Biosynthesis of other secondary metabolites

Reactions:
Dimethylallyl diphosphate + Isopentenyl diphosphate <=> Diphosphate + Geranyl diphosphate (R01658, EC 2.5.1.1). Catalysed by geranylgeranyl diphosphate synthase, type I: WID27_04915.
Geranyl diphosphate + Isopentenyl diphosphate <=> Diphosphate + trans,trans-Farnesyl diphosphate (R02003, EC 2.5.1.10). Catalysed by geranylgeranyl diphosphate synthase, type I: WID27_04915.
trans,trans-Farnesyl diphosphate + Isopentenyl diphosphate <=> Diphosphate + Geranylgeranyl diphosphate (R02061, EC 2.5.1.29). Catalysed by geranylgeranyl diphosphate synthase, type I: WID27_04915.
